Path2Models BMID000000142565: Aminobenzoate degradation
Organism: Stanieria cyanosphaera (strain ATCC 29371 / PCC 7437)
1 reaction and 1 gene.
The model assigns no subsystems; reactions are grouped by the KEGG pathway of their KEGG reaction, so a group may be only a fragment of its pathway. Arrows are two-way because the pipeline did not curate directions.

1. Benzoyl phosphate phosphohydrolase (MNXR59251_i), EC 3.6.1.7
   H2O + Benzoyl phosphate <-> 2 H(+) + benzoate + phosphate  (intracellular)
   Genes: Sta7437_4341
   KEGG R01421